Pathway: Metabolic pathways - Rhodococcus erythropolis BG43 (part 7 of 10)
KEGG pathway reb01100
Organism: Rhodococcus erythropolis BG43 (Prokaryotes > Bacteria > Actinomycetota > Rhodococcus)
The steps and any description are KEGG's general ones. This genome's genes are matched to them by orthology.
Only part of this genome's gene assignments is listed here.

[Further reactions]
Hexadecanoic acid <=> Palmitoyl-CoA. ATP + Hexadecanoic acid + CoA <=> AMP + Palmitoyl-CoA + Diphosphate (R01280, EC 6.2.1.3). Catalysed by long-chain-fatty-acid---CoA ligase: XU06_00445, XU06_00635, XU06_01705, XU06_02030, XU06_16655, XU06_18880, XU06_19280, XU06_23695, XU06_23760, XU06_25000, XU06_26455, XU06_26480, XU06_26885, XU06_31855.
Ubiquinone + NADH + H+ => Ubiquinol + NAD+. Ubiquinone + NADH + H+ + 4 H+ <=> Ubiquinol + NAD+ + 4 H+ (R11945, EC 7.1.1.2). Catalysed by NADH-quinone oxidoreductase subunit A: XU06_12735; NADH-quinone oxidoreductase subunit B: XU06_12730; NADH-quinone oxidoreductase subunit C: XU06_12725; NADH-quinone oxidoreductase subunit D: XU06_12720; NADH-quinone oxidoreductase subunit E: XU06_12715; NADH-quinone oxidoreductase subunit F: XU06_12710; NADH-quinone oxidoreductase subunit G: XU06_12705; NADH-quinone oxidoreductase subunit H: XU06_12700; NADH-quinone oxidoreductase subunit I: XU06_12695; NADH-quinone oxidoreductase subunit J: XU06_12690; NADH-quinone oxidoreductase subunit K: XU06_12685; NADH-quinone oxidoreductase subunit L: XU06_12680; NADH-quinone oxidoreductase subunit M: XU06_12675; NADH-quinone oxidoreductase subunit N: XU06_12670.
D-Ribose 5-phosphate <=> 5-Phospho-alpha-D-ribose 1-diphosphate. ATP + D-Ribose 5-phosphate <=> AMP + 5-Phospho-alpha-D-ribose 1-diphosphate (R01049, EC 2.7.6.1). Catalysed by ribose-phosphate pyrophosphokinase: XU06_20360.
D-Ribose 5-phosphate + D-Glyceraldehyde 3-phosphate + L-Glutamine <=> Pyridoxal phosphate. D-Ribose 5-phosphate + D-Glyceraldehyde 3-phosphate + L-Glutamine <=> Pyridoxal phosphate + L-Glutamate + 3 H2O + Orthophosphate (R10089, EC 4.3.3.6). Catalysed by pyridoxal 5'-phosphate synthase pdxS subunit: XU06_13480; pyridoxal 5'-phosphate synthase pdxT subunit: XU06_13510.
2-Oxoadipate <=> Glutaryl-CoA. 2-Oxoadipate + CoA + NAD+ <=> Glutaryl-CoA + CO2 + NADH + H+ (R01933, EC 1.2.1.-). Catalysed by dihydrolipoyl dehydrogenase: XU06_07550, XU06_21785, XU06_29005, XU06_29385.
3-Dehydroshikimate <=> 3,4-Dihydroxybenzoate. 3-Dehydroshikimate <=> 3,4-Dihydroxybenzoate + H2O (R01627, EC 4.2.1.118). Catalysed by 3-dehydroshikimate dehydratase: XU06_17785.
6-Deoxy-6-sulfo-D-fructose <=> 6-Deoxy-6-sulfo-D-fructose 1-phosphate. ATP + 6-Deoxy-6-sulfo-D-fructose <=> ADP + 6-Deoxy-6-sulfo-D-fructose 1-phosphate (R10970, EC 2.7.1.184). Catalysed by sulfofructose kinase: XU06_25405.
Malonyl-[acyl-carrier protein] + Hexadecanoyl-[acp] <=> 3-Oxostearoyl-[acp]. Hexadecanoyl-[acp] + Malonyl-[acyl-carrier protein] <=> 3-Oxostearoyl-[acp] + Acyl-carrier protein + CO2 (R07762, EC 2.3.1.-). Catalysed by fatty acid synthase, bacteria type: XU06_18130.
3-Oxostearoyl-[acp] <=> (3R)-3-Hydroxyoctadecanoyl-[acyl-carrier protein]. 3-Oxostearoyl-[acp] + NADPH + H+ <=> (3R)-3-Hydroxyoctadecanoyl-[acyl-carrier protein] + NADP+ (R07763, EC 1.1.1.100, 2.3.1.-). Catalysed by 3-oxoacyl-[acyl-carrier protein] reductase: XU06_04190, fabG, XU06_22660, XU06_23355, XU06_23645, XU06_23725, XU06_23735, XU06_23905, XU06_24440, XU06_25070, XU06_25215, XU06_26240, XU06_26415, XU06_27990, XU06_29545, XU06_29720, XU06_30295; fatty acid synthase, bacteria type: XU06_18130.
(3R)-3-Hydroxyoctadecanoyl-[acyl-carrier protein] <=> (2E)-Octadecenoyl-[acp]. (3R)-3-Hydroxyoctadecanoyl-[acyl-carrier protein] <=> (2E)-Octadecenoyl-[acp] + H2O (R07764, EC 2.3.1.-). Catalysed by fatty acid synthase, bacteria type: XU06_18130.
(2E)-Octadecenoyl-[acp] <=> Octadecanoyl-[acyl-carrier protein]. (2E)-Octadecenoyl-[acp] + NADH + H+ <=> Octadecanoyl-[acyl-carrier protein] + NAD+ (R07765, EC 2.3.1.-). Catalysed by fatty acid synthase, bacteria type: XU06_18130.
Octanoic acid <=> [Lipoyl-carrier protein E2]-N6-octanoyl-L-lysine. ATP + Octanoic acid + Lipoyl-carrier protein E2 <=> [Lipoyl-carrier protein E2]-N6-octanoyl-L-lysine + AMP + Diphosphate (R12429, EC 6.3.1.20). Catalysed by lipoate---protein ligase: XU06_12525.
Retinol <=> Retinal. Retinol + NAD+ <=> Retinal + NADH + H+ (R02124, EC 1.1.1.1). Catalysed by S-(hydroxymethyl)glutathione dehydrogenase / alcohol dehydrogenase: XU06_17125; alcohol dehydrogenase, propanol-preferring: XU06_11420, XU06_27415.
CoA <=> Acyl-carrier protein. CoA + Apo-[acyl-carrier protein] <=> Adenosine 3',5'-bisphosphate + Acyl-carrier protein (R01625, EC 2.7.8.7). Catalysed by holo-[acyl-carrier protein] synthase: XU06_18125, XU06_20335; enterobactin synthetase component D / holo-[acyl-carrier protein] synthase: XU06_12310.
Acyl-carrier protein <=> Pantetheine 4'-phosphate. Acyl-carrier protein + H2O <=> Pantetheine 4'-phosphate + Apo-[acyl-carrier protein] (R01623, EC 3.1.4.14). Catalysed by [acyl-carrier-protein] phosphodiesterase: XU06_12305.
Pantetheine 4'-phosphate <=> Dephospho-CoA. Dephospho-CoA + H2O <=> Pantetheine 4'-phosphate + AMP (R03036, EC 3.6.1.9). Catalysed by nucleoside triphosphate diphosphatase: XU06_20300.
Hexadecanoyl-[acp] <=> Hexadecenoyl-[acyl-carrier protein]. Hexadecanoyl-[acp] + 2 Reduced ferredoxin + Oxygen + 2 H+ <=> Hexadecenoyl-[acyl-carrier protein] + 2 Oxidized ferredoxin + 2 H2O (R08161, EC 1.14.19.2). Catalysed by acyl-[acyl-carrier protein] desaturase: XU06_23105.
Hexadecanoyl-[acp] <=> Palmitoyl-CoA. Hexadecanoyl-[acp] + CoA <=> Palmitoyl-CoA + Acyl-carrier protein (R10700, EC 2.3.1.-). Catalysed by fatty acid synthase, bacteria type: XU06_18130.
Malonyl-CoA <=> 3-Hydroxyhexadeca-4,6,8,10,12,14-hexaenoyl-[acp]. 8 Malonyl-CoA + 7 NADPH + 7 H+ + Acyl-carrier protein <=> 3-Hydroxyhexadeca-4,6,8,10,12,14-hexaenoyl-[acp] + 8 CoA + 8 CO2 + 6 H2O + 7 NADP+ (R11435). Catalysed by enediyne polyketide synthase: XU06_02050.
Acetoacetyl-CoA <=> Acetoacetate. Succinyl-CoA + Acetoacetate <=> Succinate + Acetoacetyl-CoA (R00410, EC 2.8.3.5). Catalysed by 3-oxoacid CoA-transferase subunit A: XU06_05770, XU06_09045, XU06_25450; 3-oxoacid CoA-transferase subunit B: XU06_05765, XU06_09050, XU06_25445.
Acetoacetyl-CoA <=> (S)-3-Hydroxybutanoyl-CoA. (S)-3-Hydroxybutanoyl-CoA + NADP+ <=> Acetoacetyl-CoA + NADPH + H+ (R01976, EC 1.1.1.157). Catalysed by 3-hydroxybutyryl-CoA dehydrogenase: XU06_27330, XU06_07730, XU06_24170, XU06_26745.
(S)-3-Hydroxybutanoyl-CoA <=> (R)-3-Hydroxybutanoyl-CoA (R03276, EC 5.1.2.3). Catalysed by 3-hydroxyacyl-CoA dehydrogenase / enoyl-CoA hydratase / 3-hydroxybutyryl-CoA epimerase: XU06_02070.
(R)-3-Hydroxybutanoyl-CoA <=> Poly-beta-hydroxybutyrate. n (R)-3-Hydroxybutanoyl-CoA <=> Poly-beta-hydroxybutyrate + n CoA (R04254, EC 2.3.1.304). Catalysed by poly[(R)-3-hydroxyalkanoate] polymerase subunit PhaC: XU06_23485.
3-Oxopropanoate <=> beta-Alanine. beta-Alanine + 2-Oxoglutarate <=> 3-Oxopropanoate + L-Glutamate (R00908, EC 2.6.1.19). Catalysed by 4-aminobutyrate aminotransferase / (S)-3-amino-2-methylpropionate transaminase / 5-aminovalerate transaminase: XU06_03035, XU06_26805.
Propanoyl-CoA <=> Propanoyl phosphate. Propanoyl-CoA + Orthophosphate <=> Propanoyl phosphate + CoA (R00921, EC 2.3.1.8). Catalysed by phosphate acetyltransferase: XU06_07220.
Propanoyl-CoA <=> 2-Methylacetoacetyl-CoA. Propanoyl-CoA + Acetyl-CoA <=> CoA + 2-Methylacetoacetyl-CoA (R00927, EC 2.3.1.16). Catalysed by acetyl-CoA acyltransferase: XU06_04200, XU06_04365, XU06_24605, XU06_26395, XU06_00730, XU06_06965, XU06_13315, XU06_23710, XU06_23755, XU06_24595, XU06_24990, XU06_27115, XU06_29550.
Propanoyl-CoA <=> Enzyme N6-(S-propyldihydrolipoyl)lysine. Propanoyl-CoA + Enzyme N6-(dihydrolipoyl)lysine <=> CoA + Enzyme N6-(S-propyldihydrolipoyl)lysine (R10998, EC 2.3.1.168). Catalysed by 2-oxoisovalerate dehydrogenase E2 component (dihydrolipoyl transacylase): XU06_18695, XU06_29010.
2-Chloro-3-oxoadipate <=> 2,5-Dichloro-4-oxohex-2-enedioate. 2,5-Dichloro-4-oxohex-2-enedioate + 2 NADH + 2 H+ <=> 2-Chloro-3-oxoadipate + Hydrochloric acid + 2 NAD+ (R06848, EC 1.3.1.32). Catalysed by maleylacetate reductase: XU06_04120.
2,5-Dichloro-4-oxohex-2-enedioate <=> 2,5-Dichloro-carboxymethylenebut-2-en-4-olide. 2,5-Dichloro-carboxymethylenebut-2-en-4-olide + H2O <=> 2,5-Dichloro-4-oxohex-2-enedioate (R06835, EC 3.1.1.45). Catalysed by carboxymethylenebutenolidase: XU06_01545, XU06_25495, XU06_26295.
Fumarate <=> L-Aspartate. L-Aspartate <=> Fumarate + Ammonia (R00490, EC 4.3.1.1). Catalysed by aspartate ammonia-lyase: aspA (XU06_27185).
L-Glutamate <=> L-Glutamine. L-Glutamine + H2O <=> L-Glutamate + Ammonia (R00256, EC 3.5.1.2, 6.3.5.5). Catalysed by glutaminase: XU06_13280; carbamoyl-phosphate synthase large subunit: carB; carbamoyl-phosphate synthase small subunit: XU06_13950; phosphoribosylformylglycinamidine synthase subunit PurQ / glutaminase: XU06_04970.
L-Glutamate <=> D-Glutamate (R00260, EC 5.1.1.3). Catalysed by glutamate racemase: XU06_08735.
2-Oxoglutarate <=> L-Glutamate. 2 L-Glutamate + NADP+ <=> L-Glutamine + 2-Oxoglutarate + NADPH + H+ (R00114, EC 1.4.1.13). Catalysed by glutamate synthase (NADPH) large chain: XU06_00245, XU06_15650, XU06_27340; glutamate synthase (NADPH) small chain: gltD.
L-Glutamate <=> (S)-1-Pyrroline-5-carboxylate. (S)-1-Pyrroline-5-carboxylate + NAD+ + 2 H2O <=> L-Glutamate + NADH + H+ (R00707, EC 1.2.1.88). Catalysed by 1-pyrroline-5-carboxylate dehydrogenase: XU06_22330.
2-Oxoglutarate <=> L-Glutamate. L-Glutamate + NAD+ + H2O <=> 2-Oxoglutarate + Ammonia + NADH + H+ (R00243, EC 1.4.1.2). Catalysed by glutamate dehydrogenase: XU06_03025, XU06_17920, XU06_24710.
(4R)-4-Hydroxy-2-oxoglutarate <=> L-erythro-4-Hydroxyglutamate. L-erythro-4-Hydroxyglutamate + 2-Oxoglutarate <=> (4R)-4-Hydroxy-2-oxoglutarate + L-Glutamate (R05052, EC 2.6.1.1). Catalysed by aspartate aminotransferase: XU06_01510.
L-erythro-4-Hydroxyglutamate <=> L-1-Pyrroline-3-hydroxy-5-carboxylate. L-1-Pyrroline-3-hydroxy-5-carboxylate + NAD+ + 2 H2O <=> L-erythro-4-Hydroxyglutamate + NADH + H+ (R04444, EC 1.2.1.88). Catalysed by 1-pyrroline-5-carboxylate dehydrogenase: XU06_22330.
L-erythro-4-Hydroxyglutamate <=> L-1-Pyrroline-3-hydroxy-5-carboxylate. L-1-Pyrroline-3-hydroxy-5-carboxylate + NADP+ + 2 H2O <=> L-erythro-4-Hydroxyglutamate + NADPH + H+ (R04445, EC 1.2.1.88). Catalysed by 1-pyrroline-5-carboxylate dehydrogenase: XU06_22330.
L-erythro-4-Hydroxyglutamate <=> L-4-Hydroxyglutamate semialdehyde. L-erythro-4-Hydroxyglutamate + NADH + H+ <=> L-4-Hydroxyglutamate semialdehyde + NAD+ + H2O (R05051, EC 1.2.1.88). Catalysed by 1-pyrroline-5-carboxylate dehydrogenase: XU06_22330.
Glyoxylate <=> Glycolate. Glycolate + Acceptor <=> Glyoxylate + Reduced acceptor (R00476, EC 1.1.99.14). Catalysed by glycolate dehydrogenase FAD-linked subunit: XU06_00130, XU06_05970, XU06_13055, XU06_19290, XU06_24745.
Pyridoxine <=> Pyridoxine phosphate. ATP + Pyridoxine <=> ADP + Pyridoxine phosphate (R01909, EC 2.7.1.35). Catalysed by pyridoxine kinase: XU06_15120.
Hydroxypyruvate <=> 2-Hydroxy-3-oxopropanoate (R01394, EC 5.3.1.22). Catalysed by hydroxypyruvate isomerase: XU06_09995.
Glycine <=> L-Threonine. L-Threonine <=> Glycine + Acetaldehyde (R00751, EC 4.1.2.48). Catalysed by threonine aldolase: XU06_27080.
L-Aspartate <=> D-Aspartate (R00491, EC 5.1.1.13). Catalysed by aspartate racemase: XU06_26360.
(S)-Lactate <=> Acetate. (S)-Lactate + Oxygen <=> Acetate + CO2 + H2O (R00319, EC 1.13.12.4). Catalysed by lactate 2-monooxygenase: XU06_01345, XU06_29405.
Acetate <=> Acetyl adenylate. ATP + Acetate <=> Diphosphate + Acetyl adenylate (R00316, EC 6.2.1.1). Catalysed by acetyl-CoA synthetase: XU06_02590, XU06_11915, XU06_27680.
Acetyl adenylate <=> Acetyl-CoA. Acetyl adenylate + CoA <=> AMP + Acetyl-CoA (R00236, EC 6.2.1.1). Catalysed by acetyl-CoA synthetase: XU06_02590, XU06_11915, XU06_27680.
Acetaldehyde <=> Acetate. Acetaldehyde + NAD+ + H2O <=> Acetate + NADH + H+ (R00710, EC 1.2.1.3). Catalysed by aldehyde dehydrogenase (NAD+): XU06_02720, XU06_05240, XU06_15820, XU06_23795, XU06_29510.
Acetaldehyde <=> Acetate. Acetaldehyde + NADP+ + H2O <=> Acetate + NADPH + H+ (R00711, EC 1.2.1.-). Catalysed by aldehyde dehydrogenase: XU06_08920.
Acetyl phosphate <=> Acetate. Acetyl phosphate + H2O <=> Acetate + Orthophosphate (R00317, EC 3.6.1.7). Catalysed by acylphosphatase: XU06_11640.
Pyruvate <=> Acetyl-CoA. Pyruvate + CoA + NAD+ <=> Acetyl-CoA + CO2 + NADH + H+ (R00209, EC 1.2.1.104). Catalysed by pyruvate dehydrogenase E1 component: XU06_00285, XU06_17085; dihydrolipoyl dehydrogenase: XU06_07550, XU06_21785, XU06_29005, XU06_29385; pyruvate dehydrogenase E2 component (dihydrolipoyllysine-residue acetyltransferase): XU06_16810, XU06_21790.
Pyruvate <=> (S)-Lactate. (S)-Lactate + NAD+ <=> Pyruvate + NADH + H+ (R00703, EC 1.1.1.27). Catalysed by L-lactate dehydrogenase: XU06_19865.
Pyruvate <=> L-Cysteine. L-Cysteine + H2O <=> Hydrogen sulfide + Pyruvate + Ammonia (R00782, EC 4.4.1.1, 4.4.1.28). Catalysed by cystathionine gamma-lyase: XU06_11550; L-cysteine desulfidase: XU06_08240.
L-Cystine <=> Thiocysteine. L-Cystine + H2O <=> Pyruvate + Ammonia + Thiocysteine (R02408, EC 4.4.1.1). Catalysed by cystathionine gamma-lyase: XU06_11550.
L-Cysteate <=> 3-Sulfopyruvate. L-Cysteate + 2-Oxoglutarate <=> 3-Sulfopyruvate + L-Glutamate (R02433, EC 2.6.1.1). Catalysed by aspartate aminotransferase: XU06_01510.
L-Cysteate <=> Pyruvate. L-Cysteate + H2O <=> Pyruvate + HSO3- + Ammonia (R07634, EC 4.4.1.25). Catalysed by L-cysteate sulfo-lyase: XU06_26290.
D-Alanine <=> D-Alanyl-D-alanine. ATP + 2 D-Alanine <=> ADP + Orthophosphate + D-Alanyl-D-alanine (R01150, EC 6.3.2.4). Catalysed by D-alanine-D-alanine ligase: XU06_11555.
Pyruvate <=> Mercaptopyruvate. Mercaptopyruvate + Thioredoxin <=> Hydrogen sulfide + Pyruvate + Thioredoxin disulfide (R03105, EC 2.8.1.2). Catalysed by thiosulfate/3-mercaptopyruvate sulfurtransferase: XU06_05925, XU06_10365, XU06_16930, XU06_18655, XU06_23205.
Pyruvate <=> Acetate. Pyruvate + Ubiquinone + H2O <=> Acetate + Ubiquinol + CO2 (R03145, EC 1.2.5.1). Catalysed by pyruvate dehydrogenase (quinone): XU06_16370, XU06_31675.
3-Sulfinylpyruvate <=> 3-Sulfino-L-alanine. 3-Sulfino-L-alanine + 2-Oxoglutarate <=> 3-Sulfinylpyruvate + L-Glutamate (R02619, EC 2.6.1.1). Catalysed by aspartate aminotransferase: XU06_01510.
L-Cysteine + [Enzyme]-cysteine <=> [Enzyme]-S-sulfanylcysteine. [Enzyme]-cysteine + L-Cysteine <=> [Enzyme]-S-sulfanylcysteine + L-Alanine (R07460, EC 2.8.1.7). Catalysed by cysteine desulfurase: XU06_11350.
3-Sulfino-L-alanine <=> Hypotaurine. 3-Sulfino-L-alanine <=> Hypotaurine + CO2 (R02466, EC 4.1.1.15). Catalysed by glutamate decarboxylase: XU06_16420.
Taurine <=> L-Cysteate. L-Cysteate <=> Taurine + CO2 (R01682, EC 4.1.1.15). Catalysed by glutamate decarboxylase: XU06_16420.
Mercaptopyruvate <=> L-Cysteine. L-Cysteine + 2-Oxoglutarate <=> Mercaptopyruvate + Glutamate (R00896, EC 2.6.1.1). Catalysed by aspartate aminotransferase: XU06_01510.
Phosphoenolpyruvate <=> Pyruvate. Nucleoside triphosphate + Pyruvate <=> NDP + Phosphoenolpyruvate (R02320, EC 2.7.1.40). Catalysed by pyruvate kinase: XU06_15640.
Phosphoenolpyruvate <=> Enolpyruvoyl-2-diphospho-5'-guanosine. Phosphoenolpyruvate + GTP <=> Enolpyruvoyl-2-diphospho-5'-guanosine + Diphosphate (R12646, EC 2.7.7.105). Catalysed by 2-phospho-L-lactate/phosphoenolpyruvate guanylyltransferase: XU06_11540.
Enolpyruvoyl-2-diphospho-5'-guanosine <=> Dehydro coenzyme F420-0. Enolpyruvoyl-2-diphospho-5'-guanosine + 7,8-Didemethyl-8-hydroxy-5-deazariboflavin <=> GMP + Dehydro coenzyme F420-0 (R12648, EC 2.7.8.28). Catalysed by LPPG:FO 2-phospho-L-lactate transferase: XU06_10510.
Dehydro coenzyme F420-0 <=> Coenzyme F420-0. Coenzyme F420-0 + FMN <=> Dehydro coenzyme F420-0 + Reduced FMN (R12720, EC 1.3.8.17). Catalysed by dehydro coenzyme F420 reductase / coenzyme F420-0:L-glutamate ligase / coenzyme F420-1:gamma-L-glutamate ligase: XU06_10505.
Oxaloacetate <=> L-Aspartate. L-Aspartate + H2O + Oxygen <=> Oxaloacetate + Ammonia + Hydrogen peroxide (R00357, EC 1.4.3.16). Catalysed by L-aspartate oxidase: XU06_16130.
2-Oxoglutarate <=> Succinyl-CoA. 2-Oxoglutarate + CoA + NAD+ <=> Succinyl-CoA + CO2 + NADH + H+ (R08549, EC 1.2.1.105). Catalysed by dihydrolipoyl dehydrogenase: XU06_07550, XU06_21785, XU06_29005, XU06_29385; multifunctional 2-oxoglutarate metabolism enzyme: kgd.
D-Glutamate <=> D-Glutamine. D-Glutamine + H2O <=> D-Glutamate + Ammonia (R01579, EC 3.5.1.2). Catalysed by glutaminase: XU06_13280; phosphoribosylformylglycinamidine synthase subunit PurQ / glutaminase: XU06_04970.
(3S)-Citramalyl-CoA <=> (S)-2-Methylmalate. Succinyl-CoA + (S)-2-Methylmalate <=> Succinate + (3S)-Citramalyl-CoA (R03154, EC 2.8.3.22). Catalysed by itaconate CoA-transferase: XU06_25065.
Lanosterol <=> 4,4-Dimethyl-5alpha-cholesta-8,14,24-trien-3beta-ol. Lanosterol + 6 Reduced ferredoxin + 6 H+ + 3 Oxygen <=> 4,4-Dimethyl-5alpha-cholesta-8,14,24-trien-3beta-ol + Formate + 6 Oxidized ferredoxin + 4 H2O (R12323, EC 1.14.15.36). Catalysed by sterol 14alpha-demethylase: XU06_15795.
5'-Methylthioadenosine <=> 5'-S-Methyl-5'-thioinosine. 5'-Methylthioadenosine + H2O <=> 5'-S-Methyl-5'-thioinosine + Ammonia (R09660, EC 3.5.4.31). Catalysed by 5-methylthioadenosine/S-adenosylhomocysteine deaminase: XU06_10950.
Succinate semialdehyde <=> 2,4-Dihydroxyhept-2-enedioate. Succinate semialdehyde + Pyruvate <=> 2,4-Dihydroxyhept-2-enedioate (R01647, EC 4.1.2.52). Catalysed by 4-hydroxy-2-oxoheptanedioate aldolase: XU06_02725, XU06_05055, XU06_07830.
2-Hydroxy-2,4-pentadienoate <=> 2-Hydroxy-6-oxonona-2,4-diene-1,9-dioate. 2-Hydroxy-2,4-pentadienoate + Succinate <=> 2-Hydroxy-6-oxonona-2,4-diene-1,9-dioate + H2O (R02603, EC 3.7.1.14). Catalysed by 2-hydroxy-6-oxonona-2,4-dienedioate hydrolase: XU06_01770, XU06_01800.
2-Methylpropanoyl-CoA <=> 2-Methylprop-2-enoyl-CoA. 2-Methylpropanoyl-CoA + Acceptor <=> 2-Methylprop-2-enoyl-CoA + Reduced acceptor (R02661, EC 1.3.8.5, 1.3.8.7). Catalysed by acyl-CoA dehydrogenase: XU06_01055, XU06_02250, XU06_08645, XU06_10960, XU06_12215, XU06_20325, XU06_22105, XU06_23620, XU06_23750, XU06_23775, XU06_23790, XU06_25225, XU06_26430, XU06_28010, XU06_29560; short-chain 2-methylacyl-CoA dehydrogenase: XU06_09030.
2-Methylprop-2-enoyl-CoA <=> (S)-3-Hydroxyisobutyryl-CoA. 2-Methylprop-2-enoyl-CoA + H2O <=> (S)-3-Hydroxyisobutyryl-CoA (R04224, EC 4.2.1.17). Catalysed by enoyl-CoA hydratase: XU06_11285, XU06_18540; 3-hydroxyacyl-CoA dehydrogenase / enoyl-CoA hydratase / 3-hydroxybutyryl-CoA epimerase: XU06_02070.
(S)-3-Hydroxyisobutyrate <=> (S)-Methylmalonate semialdehyde. (S)-3-Hydroxyisobutyrate + NAD+ <=> (S)-Methylmalonate semialdehyde + NADH + H+ (R05066, EC 1.1.1.31). Catalysed by 3-hydroxyisobutyrate dehydrogenase: XU06_18545.
(S)-Methylmalonate semialdehyde <=> Propanoyl-CoA. (S)-Methylmalonate semialdehyde + CoA + NAD+ <=> Propanoyl-CoA + CO2 + NADH + H+ (R00935, EC 1.2.1.27). Catalysed by malonate-semialdehyde dehydrogenase (acetylating) / methylmalonate-semialdehyde dehydrogenase: XU06_09910, XU06_18560.
(S)-Methylmalonate semialdehyde <=> Methylmalonate. (S)-Methylmalonate semialdehyde + NAD+ + H2O <=> Methylmalonate + NADH + H+ (R03869, EC 1.2.1.3). Catalysed by aldehyde dehydrogenase (NAD+): XU06_02720, XU06_05240, XU06_15820, XU06_23795, XU06_29510.
(S)-Methylmalonate semialdehyde <=> L-3-Aminoisobutanoate. L-3-Aminoisobutanoate + 2-Oxoglutarate <=> (S)-Methylmalonate semialdehyde + L-Glutamate (R04188, EC 2.6.1.22). Catalysed by 4-aminobutyrate aminotransferase / (S)-3-amino-2-methylpropionate transaminase / 5-aminovalerate transaminase: XU06_03035, XU06_26805.
2-Methylpropanoyl-CoA <=> [Dihydrolipoyllysine-residue (2-methylpropanoyl)transferase] S-(2-methylpropanoyl)dihydrolipoyllysine. 2-Methylpropanoyl-CoA + Enzyme N6-(dihydrolipoyl)lysine <=> CoA + [Dihydrolipoyllysine-residue (2-methylpropanoyl)transferase] S-(2-methylpropanoyl)dihydrolipoyllysine (R02662, EC 2.3.1.168). Catalysed by 2-oxoisovalerate dehydrogenase E2 component (dihydrolipoyl transacylase): XU06_18695, XU06_29010.
D-Phenylalanine <=> Phenylpyruvate. D-Phenylalanine + H2O + Quinone <=> Phenylpyruvate + Ammonia + Hydroquinone (R01374, EC 1.4.5.1). Catalysed by D-amino-acid dehydrogenase: XU06_07465.
Phenylpyruvate <=> 2-Hydroxyphenylacetate. Phenylpyruvate + Oxygen <=> 2-Hydroxyphenylacetate + CO2 (R01372, EC 1.13.11.27). Catalysed by 4-hydroxyphenylpyruvate dioxygenase: XU06_24400.
2-Phenylacetamide <=> Phenylacetic acid. 2-Phenylacetamide + H2O <=> Phenylacetic acid + Ammonia (R02540, EC 3.5.1.4). Catalysed by amidase: XU06_00755, amiE (XU06_02570), XU06_17400, XU06_18095, XU06_20045, XU06_24135, XU06_27560, XU06_28155, XU06_28705, XU06_28840.
Phenylacetic acid <=> Phenylacetaldehyde. Phenylacetaldehyde + NAD+ + H2O <=> Phenylacetic acid + NADH + H+ (R02536, EC 1.2.1.39). Catalysed by phenylacetaldehyde dehydrogenase: XU06_08970.
Maleylpyruvate <=> 3-Fumarylpyruvate (R03868, EC 5.2.1.4). Catalysed by maleylpyruvate isomerase: XU06_10800.
3-Fumarylpyruvate <=> Fumarate + Pyruvate. 3-Fumarylpyruvate + H2O <=> Fumarate + Pyruvate (R01085, EC 3.7.1.20). Catalysed by fumarylpyruvate hydrolase: XU06_30315.
L-Phenylalanine <=> 2-Phenylacetamide. L-Phenylalanine + Oxygen <=> 2-Phenylacetamide + CO2 (R00698, EC 1.11.1.21). Catalysed by catalase-peroxidase: XU06_05850.
4-Hydroxyphenylacetaldehyde <=> 4-Hydroxyphenylacetate. 4-Hydroxyphenylacetaldehyde + NAD+ + H2O <=> 4-Hydroxyphenylacetate + NADH + H+ (R02695, EC 1.2.1.39). Catalysed by phenylacetaldehyde dehydrogenase: XU06_08970.
4-Hydroxyphenylacetate <=> 3,4-Dihydroxyphenylacetate. 4-Hydroxyphenylacetate + Oxygen + NADH + H+ <=> 3,4-Dihydroxyphenylacetate + NAD+ + H2O (R02698, EC 1.14.14.9). Catalysed by 4-hydroxyphenylacetate 3-monooxygenase: XU06_26125.
Mandelonitrile <=> Prunasin. Prunasin + H2O <=> Mandelonitrile + D-Glucose (R02558, EC 3.2.1.21). Catalysed by beta-glucosidase: XU06_17805; beta-glucosidase: XU06_13405, XU06_16000.
Prunasin <=> Amygdalin. Prunasin + D-Glucose <=> Amygdalin + H2O (R02985, EC 3.2.1.21). Catalysed by beta-glucosidase: XU06_17805; beta-glucosidase: XU06_13405, XU06_16000.
Quercetin <=> Isoquercitrin. Isoquercitrin + H2O <=> Quercetin + beta-D-Glucose (R13065, EC 3.2.1.21). Catalysed by beta-glucosidase: XU06_17805; beta-glucosidase: XU06_13405, XU06_16000.
Feruloyl-CoA <=> 4-Hydroxy-3-methoxyphenyl-beta-hydroxypropanoyl-CoA. Feruloyl-CoA + H2O <=> 4-Hydroxy-3-methoxyphenyl-beta-hydroxypropanoyl-CoA (R05772, EC 4.1.2.61). Catalysed by feruloyl-CoA hydratase/lyase: XU06_30340.
4-Hydroxy-3-methoxyphenyl-beta-hydroxypropanoyl-CoA <=> 4-Hydroxy-3-methoxy-benzaldehyde. 4-Hydroxy-3-methoxyphenyl-beta-hydroxypropanoyl-CoA <=> 4-Hydroxy-3-methoxy-benzaldehyde + Acetyl-CoA (R05773, EC 4.1.2.61). Catalysed by feruloyl-CoA hydratase/lyase: XU06_30340.
4-Hydroxy-3-methoxy-benzaldehyde <=> Vanillate. 4-Hydroxy-3-methoxy-benzaldehyde + NAD+ + H2O <=> Vanillate + NADH + H+ (R05699, EC 1.2.1.67). Catalysed by vanillin dehydrogenase: XU06_30275.
Ferulate <=> Feruloyl-CoA. Ferulate + CoA + ATP <=> Feruloyl-CoA + Products of ATP breakdown (R05744, EC 6.2.1.34). Catalysed by trans-feruloyl-CoA synthase: XU06_28810.
4-Coumaryl alcohol <=> p-Hydroxyphenyl lignin (R04007, EC 1.11.1.21). Catalysed by catalase-peroxidase: XU06_05850.
Coniferyl alcohol <=> Guaiacyl lignin (R02596, EC 1.11.1.21). Catalysed by catalase-peroxidase: XU06_05850.
Sinapyl alcohol <=> Syringyl lignin (R03919, EC 1.11.1.21). Catalysed by catalase-peroxidase: XU06_05850.
Itaconate <=> Itaconyl-CoA. ATP + Itaconate + CoA <=> ADP + Orthophosphate + Itaconyl-CoA (R02404, EC 6.2.1.5). Catalysed by succinyl-CoA synthetase alpha subunit: XU06_20960; succinyl-CoA synthetase beta subunit: XU06_20965.
Itaconate <=> Itaconyl-CoA. Succinyl-CoA + Itaconate <=> Succinate + Itaconyl-CoA (R02407, EC 2.8.3.-). Catalysed by itaconate CoA-transferase: XU06_25065.
2-Aminomuconate <=> gamma-Oxalocrotonate. 2-Aminomuconate + H2O <=> gamma-Oxalocrotonate + Ammonia (R03887, EC 3.5.99.5). Catalysed by 2-aminomuconate deaminase: XU06_02470.
2-Deoxy-5-keto-D-gluconic acid 6-phosphate <=> 2-Deoxy-5-keto-D-gluconic acid. 2-Deoxy-5-keto-D-gluconic acid + ATP <=> 2-Deoxy-5-keto-D-gluconic acid 6-phosphate + ADP (R05661, EC 2.7.1.92). Catalysed by 5-dehydro-2-deoxygluconokinase: XU06_09945.
D-Fructose 6-phosphate <=> D-Fructose 1,6-bisphosphate. Diphosphate + D-Fructose 6-phosphate <=> Orthophosphate + D-Fructose 1,6-bisphosphate (R00764, EC 2.7.1.90). Catalysed by ATP-dependent phosphofructokinase / diphosphate-dependent phosphofructokinase: XU06_11410.
GTP <=> GMP. GTP + H2O <=> GMP + Diphosphate (R00426, EC 3.6.1.9). Catalysed by nucleoside triphosphate diphosphatase: XU06_20300.
GTP <=> Guanosine 3'-diphosphate 5'-triphosphate. ATP + GTP <=> AMP + Guanosine 3'-diphosphate 5'-triphosphate (R00429, EC 2.7.6.5). Catalysed by GTP diphosphokinase / guanosine-3',5'-bis(diphosphate) 3'-diphosphatase: XU06_13590; GTP pyrophosphokinase: XU06_09010, XU06_18955.
Guanosine 3'-diphosphate 5'-triphosphate <=> Guanosine 3',5'-bis(diphosphate). Guanosine 3'-diphosphate 5'-triphosphate + H2O <=> Guanosine 3',5'-bis(diphosphate) + Orthophosphate (R03409, EC 3.6.1.11, 3.6.1.40). Catalysed by exopolyphosphatase / guanosine-5'-triphosphate,3'-diphosphate pyrophosphatase: XU06_07995, XU06_20200.
Guanosine 3',5'-bis(diphosphate) <=> GDP. Guanosine 3',5'-bis(diphosphate) + H2O <=> GDP + Diphosphate (R00336, EC 3.1.7.2). Catalysed by GTP diphosphokinase / guanosine-3',5'-bis(diphosphate) 3'-diphosphatase: XU06_13590.
GDP <=> GTP. GTP + Pyruvate <=> GDP + Phosphoenolpyruvate (R00430, EC 2.7.1.40). Catalysed by pyruvate kinase: XU06_15640.
GTP <=> 3',5'-Cyclic GMP. GTP <=> 3',5'-Cyclic GMP + Diphosphate (R00434, EC 4.6.1.1). Catalysed by adenylate cyclase: XU06_05110, XU06_07285, XU06_24380.
Guanosine <=> Guanine. Guanosine + H2O <=> Guanine + D-Ribose (R01677, EC 3.2.2.1). Catalysed by purine nucleosidase: XU06_14395.
Guanine <=> GMP. GMP + Diphosphate <=> Guanine + 5-Phospho-alpha-D-ribose 1-diphosphate (R01229, EC 2.4.2.8). Catalysed by hypoxanthine phosphoribosyltransferase: XU06_03220.
Xanthosine <=> Xanthine. Xanthosine + H2O <=> Xanthine + D-Ribose (R02143, EC 3.2.2.1). Catalysed by purine nucleosidase: XU06_14395.
Xanthine <=> Xanthosine 5'-phosphate. Xanthosine 5'-phosphate + Diphosphate <=> Xanthine + 5-Phospho-alpha-D-ribose 1-diphosphate (R02142, EC 2.4.2.8). Catalysed by hypoxanthine phosphoribosyltransferase: XU06_03220.
Xanthosine 5'-phosphate <=> Xanthosine. Xanthosine 5'-phosphate + H2O <=> Xanthosine + Orthophosphate (R02719, EC 3.1.3.5). Catalysed by 5'-nucleotidase: XU06_01535, XU06_07005, XU06_29960; 5'-nucleotidase: XU06_07115.
Xanthosine <=> Xanthine. Xanthosine + Orthophosphate <=> Xanthine + alpha-D-Ribose 1-phosphate (R02297, EC 2.4.2.1). Catalysed by purine-nucleoside phosphorylase: XU06_10120.
dGTP <=> dGMP. dGTP + H2O <=> dGMP + Diphosphate (R01855, EC 3.6.1.-). Catalysed by XTP/dITP diphosphohydrolase: XU06_18160.
dGTP <=> Deoxyguanosine. dGTP + H2O <=> Deoxyguanosine + Triphosphate (R01856, EC 3.1.5.1). Catalysed by dGTPase: XU06_17260.
Deoxyguanosine <=> dGMP. dGMP + H2O <=> Deoxyguanosine + Orthophosphate (R01968, EC 3.1.3.5). Catalysed by 5'-nucleotidase: XU06_01535, XU06_07005, XU06_29960; 5'-nucleotidase: XU06_07115.
Deoxyguanosine <=> Guanine. Deoxyguanosine + Orthophosphate <=> Guanine + 2-Deoxy-D-ribose 1-phosphate (R01969, EC 2.4.2.1). Catalysed by purine-nucleoside phosphorylase: XU06_10120.
Dihydrofolate <=> Folate. Dihydrofolate + NAD+ <=> Folate + NADH + H+ (R02235, EC 1.5.1.3). Catalysed by dihydrofolate reductase: XU06_21130.
Folate <=> Tetrahydrofolate. Tetrahydrofolate + 2 NAD+ <=> Folate + 2 NADH + 2 H+ (R00937, EC 1.5.1.3). Catalysed by dihydrofolate reductase: XU06_21130.
Tetrahydrofolate <=> 10-Formyltetrahydrofolate. 10-Formyltetrahydrofolate + H2O <=> Formate + Tetrahydrofolate (R00944, EC 3.5.1.10). Catalysed by formyltetrahydrofolate deformylase: XU06_07840.
Folinic acid <=> 5,10-Methenyltetrahydrofolate. ATP + Folinic acid + H+ <=> ADP + Orthophosphate + 5,10-Methenyltetrahydrofolate (R02301, EC 6.3.3.2). Catalysed by 5-formyltetrahydrofolate cyclo-ligase: XU06_20775.
Tetrahydrofolate <=> 10-Formyltetrahydrofolate. L-Methionyl-tRNA + 10-Formyltetrahydrofolate <=> Tetrahydrofolate + N-Formylmethionyl-tRNA (R03940, EC 2.1.2.9). Catalysed by methionyl-tRNA formyltransferase: XU06_04590, XU06_14015.
